Arginine biosynthesis - Pseudoalteromonas translucida TAC125
KEGG pathway pha00220
Organism: Pseudoalteromonas translucida TAC125 (Prokaryotes > Bacteria > other Gammaproteobacteria > Pseudoalteromonas)
The steps and any description are KEGG's general ones. This genome's genes are matched to them by orthology.
Class: Metabolism > Amino acid metabolism

## Ornithine biosynthesis, glutamate => ornithine (module M00028, complete in this genome)
1) L-Glutamate => N-Acetyl-L-glutamate. Acetyl-CoA + L-Glutamate <=> CoA + N-Acetyl-L-glutamate (R00259, EC 2.3.1.1). Catalysed by argininosuccinate lyase / amino-acid N-acetyltransferase: argHA (PSHAa2287).
2) N-Acetyl-L-glutamate => N-Acetyl-L-glutamate 5-phosphate. ATP + N-Acetyl-L-glutamate <=> ADP + N-Acetyl-L-glutamate 5-phosphate (R02649, EC 2.7.2.8). Catalysed by acetylglutamate kinase: argB (PSHAa2290).
3) N-Acetyl-L-glutamate 5-phosphate => N-Acetyl-L-glutamate 5-semialdehyde. N-Acetyl-L-glutamate 5-semialdehyde + Orthophosphate + NADP+ <=> N-Acetyl-L-glutamate 5-phosphate + NADPH + H+ (R03443, EC 1.2.1.38). Catalysed by N-acetyl-gamma-glutamyl-phosphate reductase: argC (PSHAa2291).
4) N-Acetyl-L-glutamate 5-semialdehyde => N-Acetylornithine. N-Acetylornithine + 2-Oxoglutarate <=> N-Acetyl-L-glutamate 5-semialdehyde + L-Glutamate (R02283, EC 2.6.1.11). Catalysed by acetylornithine/N-succinyldiaminopimelate aminotransferase: astC (PSHAa0194), PSHAb0428.
5) N-Acetylornithine => L-Ornithine. N-Acetylornithine + H2O <=> Acetate + L-Ornithine (R00669, EC 3.5.1.16). Catalysed by acetylornithine deacetylase: argE (PSHAa2292).

## Arginine biosynthesis, ornithine => arginine (module M00844, complete in this genome)
1) Carbamoyl phosphate + L-Ornithine => L-Citrulline. Carbamoyl phosphate + L-Ornithine <=> Orthophosphate + L-Citrulline (R01398, EC 2.1.3.3). Catalysed by ornithine carbamoyltransferase: argF (PSHAa2289).
2) L-Citrulline + L-Aspartate => N-(L-Arginino)succinate. ATP + L-Citrulline + L-Aspartate <=> AMP + Diphosphate + N-(L-Arginino)succinate (R01954, EC 6.3.4.5). Catalysed by argininosuccinate synthase: argG (PSHAa2288).
3) N-(L-Arginino)succinate => L-Arginine + Fumarate. N-(L-Arginino)succinate <=> Fumarate + L-Arginine (R01086, EC 4.3.2.1). Catalysed by argininosuccinate lyase / amino-acid N-acetyltransferase: argHA.

## Further reactions
* N-Acetyl-L-citrulline => L-Citrulline. N-Acetyl-L-citrulline + H2O <=> Acetate + L-Citrulline (R09107, EC 3.5.1.16). Catalysed by acetylornithine deacetylase: argE.
* Ammonia => L-Glutamine. ATP + L-Glutamate + Ammonia <=> ADP + Orthophosphate + L-Glutamine (R00253, EC 6.3.1.2). Catalysed by glutamine synthetase: glnA (PSHAa0166).
* L-Glutamate <=> Ammonia. L-Glutamate + NAD+ + H2O <=> 2-Oxoglutarate + Ammonia + NADH + H+ (R00243, EC 1.4.1.2). Catalysed by glutamate dehydrogenase: PSHAa1670.
* L-Glutamate <=> Ammonia. L-Glutamate + NADP+ + H2O <=> 2-Oxoglutarate + Ammonia + NADPH + H+ (R00248, EC 1.4.1.4). Catalysed by glutamate dehydrogenase (NADP+): gdhA (PSHAa1392).
* L-Glutamine => Ammonia. L-Glutamine + H2O <=> L-Glutamate + Ammonia (R00256, EC 3.5.1.2). Catalysed by glutaminase: PSHAa2335.
* Urea => Ammonia + HCO3-. Urea + 2 H2O <=> HCO3- + 2 Ammonia (R13420, EC 3.5.1.5). Catalysed by urease subunit alpha: ureC (PSHAa1759); urease subunit beta: ureB (PSHAa1758); urease subunit gamma: ureA (PSHAa1757).
* 2-Oxoglutarate => L-Glutamate. L-Alanine + 2-Oxoglutarate <=> Pyruvate + L-Glutamate (R00258, EC 2.6.1.2). Catalysed by alanine-synthesizing transaminase: yfbQ (PSHAa1323).
* 2-Oxoglutarate => L-Glutamate. L-Aspartate + 2-Oxoglutarate <=> Oxaloacetate + L-Glutamate (R00355, EC 2.6.1.1). Catalysed by aspartate aminotransferase: aspC (PSHAa0956).

## Modules complete in this genome
* Ornithine biosynthesis, glutamate => ornithine (M00028)
* Arginine biosynthesis, ornithine => arginine (M00844)
